SRR22360817_bin.7 (ParkinsonLab/Chicken_microbiome): GDP-6-deoxy-D-talose biosynthesis
Organism: an organism or community that the file does not name
3 reactions and 1 gene.

- GDP-mannose → H2O + GDP-4-dehydro-D-rhamnose in the cytosol. GDP-mannose 4,6-hydro-lyase (GDP-4-dehydro-6-deoxy-D-mannose-forming) (EC 4.2.1.47), no gene assigned.
- NAD + GDP-6-deoxy-D-talose ⇌ H+ + NADH + GDP-4-dehydro-D-rhamnose in the cytosol. GDP-6-deoxy-D-talose:NAD+ 4-oxidoreductase (EC 1.1.1.187, 1.1.1.135), encoded by k141_105059_740_6.
- NADP + GDP-6-deoxy-D-talose ⇌ H+ + NADPH + GDP-4-dehydro-D-rhamnose in the cytosol. GDP-6-deoxy-D-talose:NADP+ 4-oxidoreductase (EC 1.1.1.187, 1.1.1.135), encoded by k141_105059_740_6.